One subsystem of Ec_iAF1260 (abdoudesouki/ccFBApy), a genome-scale metabolic model of Escherichia coli str. K-12 substr. MG1655: 16 reactions and 17 genes.
The model file names no subsystems; reactions are grouped by the subsystem or pathway that their identifiers have in BiGG, VMH, KEGG or MetaCyc, so a group may be only a fragment of its pathway.

reaction | equation | compartment | EC | gene rule | PMID
aspartate kinase | ATP + L Aspartate ⇌ ADP + 4 Phospho L aspartate | cytosol | 2.7.2.4 | thrA or metL or lysC | -
aspartate semialdehyde dehydrogenase | Phosphate + NADP+ + L Aspartate 4 semialdehyde ⇌ H + Nicotinamide adenine dinucleotide phosphate reduced + 4 Phospho L aspartate | cytosol | 1.2.1.11 | asd | -
L allo threonine dehydrogenase | NADP+ + L Allo threonine ⇌ H + Nicotinamide adenine dinucleotide phosphate reduced + L 2 Amino 3 oxobutanoate | cytosol | 1.1.1.381 | ydfG | -
L 2 amino 3 oxobutanoate decarboxylation spontaneous | H + L 2 Amino 3 oxobutanoate → CO2 + Aminoacetone | cytosol | 1.1.1.381 | none (spontaneous) | -
homoserine dehydrogenase NADPH | NADP+ + L Homoserine ⇌ H + Nicotinamide adenine dinucleotide phosphate reduced + L Aspartate 4 semialdehyde | cytosol | 1.1.1.3 | metL or thrA | -
dihydrodipicolinate synthase | Pyruvate + L Aspartate 4 semialdehyde → 2 H2O + H + 2 3 Dihydrodipicolinate | cytosol | - | dapA | -
dihydrodipicolinate reductase NADPH | H + Nicotinamide adenine dinucleotide phosphate reduced + 2 3 Dihydrodipicolinate → NADP+ + 2 3 4 5 Tetrahydrodipicolinate | cytosol | 1.3.1.26 | dapB | -
tetrahydrodipicolinate succinylase | H2O + Succinyl CoA + 2 3 4 5 Tetrahydrodipicolinate → CoA + N Succinyl 2 L amino 6 oxoheptanedioate | cytosol | 2.3.1.117 | dapD | -
succinyldiaminopimelate transaminase | 2 Oxoglutarate + N Succinyl LL 2 6 diaminoheptanedioate ⇌ L Glutamate + N Succinyl 2 L amino 6 oxoheptanedioate | cytosol | 2.6.1.17 | argD | -
homoserine kinase | ATP + L Homoserine → ADP + H + O Phospho L homoserine | cytosol | 2.7.1.39 | thrB | -
threonine synthase | H2O + O Phospho L homoserine → Phosphate + L Threonine | cytosol | 4.2.3.1 | thrC | -
phospho L threonine phosphatase periplasmic | H2O + L Threonine O 3 phosphate → Phosphate + L Threonine | periplasm | 3.1.3 | aphA | -
succinyl diaminopimelate desuccinylase | H2O + N Succinyl LL 2 6 diaminoheptanedioate → Succinate + LL 2 6 Diaminoheptanedioate | cytosol | 3.5.1.18 | dapE | -
diaminopimelate epimerase | LL 2 6 Diaminoheptanedioate ⇌ meso 2 6 Diaminoheptanedioate | cytosol | 5.1.1.7 | dapF | -
diaminopimelate decarboxylase | H + meso 2 6 Diaminoheptanedioate → CO2 + L Lysine | cytosol | 4.1.1.20 | lysA | -
lysine decarboxylase | H + L Lysine → CO2 + 1 5 Diaminopentane | cytosol | 4.1.1.18 | ldcC or cadA | -

Subsystem: Threonine and Lysine Metabolism